One subsystem of 2702.337 (emmamglass/Gardnerella_Pangenome), a genome-scale metabolic model of Gardnerella vaginalis: 22 reactions and 23 genes.
The model file names no subsystems; reactions are grouped by the subsystem or pathway that their identifiers have in BiGG, VMH, KEGG or MetaCyc, so a group may be only a fragment of its pathway.
Identifiers like gva:HMPREF0424_1079 are KEGG genes, often of other species, which seem to stand in for this genome's matching genes.

- tRNA(Pro) + L-Proline + ATP <-> L-Prolyl-tRNA(Pro) + AMP + PPi + 2 H+ in the cytosol. L-Proline:tRNA(Pro) ligase (AMP-forming) (EC 6.1.1.15), encoded by gva:HMPREF0424_1079.
- L-Lysine + tRNA(Lys) + ATP <-> L-Lysyl-tRNA + PPi + AMP in the cytosol. L-Lysine:tRNALys ligase (AMP-forming) (EC 6.1.1.6), encoded by gvg:HMPREF0421_20537 or roa:Pd630_LPD00070.
- L-Arginine + tRNA(Arg) + ATP <-> L-Arginyl-tRNA + PPi + AMP + H+ in the cytosol. Arginyl-tRNA synthetase (EC 6.1.1.19), encoded by gvh:HMPREF9231_0203.
- tRNA(Tyr) + ATP + L-Tyrosine <-> L-Tyrosyl-tRNA(Tyr) + PPi + AMP + H+ in the cytosol. L-Tyrosine:tRNA(Tyr) ligase (AMP-forming) (EC 6.1.1.1), encoded by gvh:HMPREF9231_0961.
- L-Tryptophan + tRNA(Trp) + ATP <-> L-Tryptophanyl-tRNA(Trp) + PPi + AMP + H+ in the cytosol. L-Tryptophan -tRNA(Trp) ligase (AMP-forming) (EC 6.1.1.2), encoded by gvg:HMPREF0421_20153.
- tRNA(Cys) + ATP + L-Cysteine <-> L-Cysteinyl-tRNA(Cys) + PPi + AMP + H+ in the cytosol. L-Cysteine:tRNA(Cys) ligase (AMP-forming) (EC 6.1.1.16), encoded by gvg:HMPREF0421_21138.
- tRNA(Phe) + ATP + L-Phenylalanine <-> L-Phenylalanyl-tRNA(Phe) + PPi + AMP + H+ in the cytosol. L-Phenylalanine:tRNA(Ala) ligase (AMP-forming) (EC 6.1.1.20), encoded by gvh:HMPREF9231_0965 or gvg:HMPREF0421_20584.
- tRNA(Leu) + ATP + L-Leucine <-> L-Leucyl-tRNA + PPi + AMP + H+ in the cytosol. L-Leucine:tRNA(Leu) ligase (AMP-forming) (EC 6.1.1.4), encoded by gvg:HMPREF0421_20733.
- L-Histidine + tRNA(His) + ATP <-> L-Histidyl-tRNA(His) + PPi + AMP + H+ in the cytosol. Histidyl-tRNA synthetase (EC 6.1.1.21), encoded by gvg:HMPREF0421_20833.
- tRNA(Met) + ATP + L-Methionine <-> PPi + AMP + H+ + L-Methionyl-tRNA in the cytosol. L-Methionine:tRNAMet ligase (AMP-forming) (EC 6.1.1.10), encoded by gvg:HMPREF0421_20283.
- tRNA(Met) + ATP + L-Methionine <-> L-Methionyl-tRNA + PPi + AMP + H+ in the cytosol. L-Methionine:tRNAMet ligase (AMP-forming) (EC 6.1.1.10), no gene assigned.
- ATP + L-Alanine + tRNA(Ala) <-> PPi + AMP + H+ + L-Alanyl-tRNA in the cytosol. Alanine---Trna Ligase (EC 6.1.1.7), encoded by gvh:HMPREF9231_0443.
- tRNA(Asp) + ATP + L-Aspartate <-> L-Aspartyl-tRNA(Asp) + PPi + AMP + H+ in the cytosol. Aspartyl-tRNA synthetase (EC 6.1.1.12, 6.1.1.23), encoded by puv:PUV_24770 or gvg:HMPREF0421_20832.
- tRNA(Asn) + ATP + L-Aspartate <-> Asp-tRNA(Asn) + PPi + AMP in the cytosol. L-Aspartate:tRNAAsp ligase (AMP-forming) (EC 6.1.1.23), encoded by puv:PUV_24770.
- Asn-tRNA(Asn) + ADP + Phosphate + L-Glutamate + 2 H+ <-> Asp-tRNA(Asn) + H2O + ATP + L-Glutamine in the cytosol. Asp-tRNA(Asn):L-glutamine amido-ligase (ADP-forming) (EC 6.3.5.6), encoded by gvg:HMPREF0421_20064 or gvg:HMPREF0421_20063 or gvg:HMPREF0421_20065.
- Glu-tRNA(Gln) + H2O + ATP + L-Glutamine <-> Gln-tRNA(Gln) + ADP + Phosphate + L-Glutamate + H+ in the cytosol. Glu-Trna(Gln):L-Glutamine Amido-Ligase(Adp-Forming) (EC 6.3.5.7), encoded by gvg:HMPREF0421_20064 or gvg:HMPREF0421_20063 or gvg:HMPREF0421_20065.
- tRNA(Gln) + ATP + L-Glutamate <-> PPi + AMP + Glu-tRNA(Gln) in the cytosol. Glutamate-Trna Ligase (Glutamyl-Trna Synthetase) (Glurs), Putative (EC 6.1.1.24), no gene assigned.
- tRNA(Thr) + ATP + L-Threonine <-> L-Threonyl-tRNA(Thr) + PPi + AMP + 2 H+ in the cytosol. L-Threonine:tRNA(Thr) ligase (AMP-forming) (EC 6.1.1.3), encoded by gvg:HMPREF0421_20690.
- tRNA(Val) + ATP + L-Valine <-> L-Valyl-tRNA(Val) + PPi + AMP + H+ in the cytosol. L-Valine:tRNAVal ligase (AMP-forming) (EC 6.1.1.9), encoded by gvh:HMPREF9231_0202.
- tRNA(Ile) + ATP + L-Isoleucine <-> L-Isoleucyl-tRNA(Ile) + PPi + AMP + H+ in the cytosol. Isoleucyl-tRNA synthetase (EC 6.1.1.5), encoded by gva:HMPREF0424_0433.
- tRNA(Ser) + ATP + L-Serine <-> L-Seryl-tRNA(Ser) + PPi + AMP + 2 H+ in the cytosol. L-Serine:tRNA(Ser) ligase (AMP-forming) (EC 6.1.1.11), encoded by gvg:HMPREF0421_20415.
- tRNA(Gly) + ATP + Glycine <-> Glycyl-tRNA(Gly) + PPi + AMP + H+ in the cytosol. Glycine:tRNA(Gly) ligase (AMP-forming) (EC 6.1.1.14), encoded by gvg:HMPREF0421_20511.

Subsystem: Aminoacyl-tRNA biosynthesis